One subsystem of bin39.mdl (vicru93/Community-scale-metabolic-modelling-in-AD), a genome-scale metabolic model of an organism or community that the file does not name: 8 reactions and 4 genes.
The model file names no subsystems; reactions are grouped by the subsystem or pathway that their identifiers have in BiGG, VMH, KEGG or MetaCyc, so a group may be only a fragment of its pathway.

1. 1-Deoxy-D-xylulose kinase, EC 2.7.1.-
   ATP + 1-Deoxy-D-xylulose -> ADP + H+ + 1-deoxy-D-xylulose5-phosphate  (cytosol)
   Genes: bin39.fa_assembly.RAST.CDS.2587 and bin39.fa_assembly.RAST.CDS.2587_mRNA and bin39.fa_assembly.RAST.CDS.2472_mRNA and bin39.fa_assembly.RAST.CDS.2472
   Rhea 27991; MetaNetX MNXR97832

2. O-Succinylbenzoyl-CoA 1,4-dihydroxy-2-naphthoate-lyase, EC 4.1.3.36
   Succinylbenzoyl-CoA -> CoA + 1-4-Dihydroxy-2-naphthoate  (cytosol)
   Rhea 15528; KEGG R04150; MetaNetX MNXR102012, MNXR142018

3. 2-octaprenyl-6-methoxyphenol hydroxylase (anaerobic)
   2-Octaprenyl-6-methoxyphenol + 3 H2O + 2 ATP + NAD -> 2-Octaprenyl-6-methoxy-1,4-benzoquinol + NADH + 2 ADP + 2 Phosphate + 3 H+  (cytosol)
   MetaNetX MNXR138672

4. 2C-methyl-D-erythritol 2,4 cyclodiphosphate dehydratase
   NADH + H+ + 2-C-methyl-D-erythritol2-4-cyclodiphosphate -> H2O + NAD + 1-Hydroxy-2-methyl-2-butenyl 4-diphosphate  (cytosol)
   MetaNetX MNXR101448

5. protoporphyrinogen oxidase (anaerobic), EC 1.3.3.4
   ProtoporphyrinogenIX + 3 Fumarate -> Protoporphyrin + 3 Succinate  (cytosol)
   MetaNetX MNXR103130

6. S-adenosylmethione:2-demethylmenaquinone methyltransferase
   S-Adenosyl-L-methionine + 2-Demethylmenaquinone 8 -> S-Adenosyl-homocysteine + H+ + Menaquinone 8  (cytosol)
   MetaNetX MNXR95823

7. 2-Octaprenyl-3-methyl-6-methoxy-1,4-benzoquinol hydroxylase (anaerobic)
   2-Octaprenyl3-methyl-6-methoxy- 1,4-benzoquinol + 3 H2O + 2 ATP + NAD -> NADH + 2 ADP + 2 Phosphate + 3 H+ + 2-Octaprenyl-3-methyl-5-hydroxy-6-methoxy-1,4-benzoquinol  (cytosol)
   MetaNetX MNXR138670

8. 2-Octaprenylphenol hydroxylase (anaerobic)
   2-Octaprenylphenol + 3 H2O + 2 ATP + NAD -> 2-Octaprenyl-6-hydroxyphenol + NADH + 2 ADP + 2 Phosphate + 3 H+  (cytosol)
   MetaNetX MNXR102204

Genes: bin39.fa_assembly.RAST.CDS.2587, bin39.fa_assembly.RAST.CDS.2587_mRNA, bin39.fa_assembly.RAST.CDS.2472_mRNA, bin39.fa_assembly.RAST.CDS.2472

Subsystem: Cofactor and Prosthetic Group Biosynthesis